657316.3 (emmamglass/Bacterial_Pathogens_GENRE_Database), a genome-scale metabolic model of Megamonas hypermegale ART12/1: subsystems with one or two reactions
The model file names no subsystems; reactions are grouped by the subsystem or pathway that their identifiers have in BiGG, VMH, KEGG or MetaCyc, so a group may be only a fragment of its pathway.
Identifiers like dex:HWD60_13890 are KEGG genes, often of other species, which seem to stand in for this genome's matching genes.

unsaturated, even numbered fatty acid beta-oxidation
- 3-Hydroxybutanoyl-CoA ⇌ H2O + Crotonyl-CoA in the cytosol. Atech2 (EC 4.2.1.119, 4.2.1.17, 4.2.1.55), encoded by dex:HWD60_13890.

Carbon fixation in photosynthetic organisms
- D-fructose-6-phosphate + Glyceraldehyde3-phosphate ⇌ D-Xylulose5-phosphate + D-Erythrose4-phosphate in the cytosol. Transketolase, Putative (EC 2.2.1.1), encoded by apv:Apar_0129 or mhg:MHY_15320 or mfun:GXM21_03995 or mhg:MHY_19020.
- Glycerone-phosphate + D-Erythrose4-phosphate ⇌ Sedoheptulose 1,7-bisphosphate in the cytosol. Sedoheptulose 1,7-Bisphosphate D-Glyceraldehyde-3-Phosphate-Lyase (EC 4.1.2.-, 4.1.2.13), encoded by tfr:BR63_11975 or mfun:GXM21_03365 or mhg:MHY_06330.

Cyanoamino acid metabolism
- H2O + (R)-Prunasin ⇌ Mandelonitrile + ALPHA-D-GLUCOSE in the cytosol. (R)-Prunasin beta-D-glucohydrolase (EC 3.2.1.118), encoded by now:GBF35_11770 or noa:BKM31_32915.
- (R)-Prunasin + ALPHA-D-GLUCOSE ⇌ (R)-Amygdalin + H2O in the cytosol. amygdalin beta-glucosidase (EC 3.2.1.117), encoded by now:GBF35_11770 or noa:BKM31_32915.

molybdenum cofactor biosynthesis
- Molybdopterin + ATP ⇌ 5'-O-{[({[(5aR,8R,9aR)-2-amino-4-oxo-6-sulfanyl-7-sulfido-3,5,5a,8,9a,10-hexahydro-4H-pyrano[3,2-g]pteridin-8-yl]methoxy}phosphinato)oxy]phosphinato}adenosine + PPi in the cytosol. ATP:molybdopterin adenylyltransferase (EC 2.7.7.75), encoded by toc:Toce_0276 or lacy:A4V08_07635 or mfun:GXM21_01390 or mhg:MHY_21890 or rpne:NCTC8284_03738.
- Molybdate + H+ + 5'-O-{[({[(5aR,8R,9aR)-2-amino-4-oxo-6-sulfanyl-7-sulfido-3,5,5a,8,9a,10-hexahydro-4H-pyrano[3,2-g]pteridin-8-yl]methoxy}phosphinato)oxy]phosphinato}adenosine ⇌ Mo-molybdopterin + H2O + AMP in the cytosol. Adenylyl-Molybdopterin:Molybdate Molybdate Transferase (Amp-Forming) (EC 2.10.1.1), encoded by mhg:MHY_22080 or iva:Isova_2221 or csq:CSCA_2750 or aai:AARI_04680 or mfun:GXM21_01320.

Tyrosine metabolism
- 3-Fumarylpyruvate + H2O → Pyruvate + H+ + Fumarate in the cytosol. 3-Fumarylpyruvate Fumarylhydrolase (EC 3.7.1.-, 3.7.1.20, 3.7.1.5), encoded by coh:EAV92_02560 or raj:RA11412_1955.
- 3,4-Dihydroxymandelaldehyde + NADH + H+ ⇌ 3,4-Dihydroxyphenylethyleneglycol + NAD in the cytosol. 3,4-Dihydroxyphenylglycolaldehyde Reductase (EC 1.1.1.1), encoded by pca:Pcar_2506.

glycerol degradation V
- Phosphoenolpyruvate + Glycerone → Pyruvate + Glycerone-phosphate in the cytosol. Phosphoenolpyruvate:glycerone phosphotransferase (EC 2.7.1.121), encoded by ead:OV14_a1235 or mhg:MHY_21550 or mant:BHD05_11420 or mhg:MHY_04410 or thac:CSC3H3_24095 or alf:CFBP5473_16445 or mhg:MHY_05710 or mhg:MHY_05720 or mfun:GXM21_00565.

Sulfur metabolism
- 3-phosphoadenylylsulfate + H2O → Phosphate + APS in the cytosol. 3'-Phospho-5'-Adenylyl Sulfate 3'-Phosphohydrolase (EC 3.1.3.7), encoded by mfun:GXM21_05530 or ssm:Spirs_2422.
- Alkanesulfonate + FMNH2 + O2 ⇌ RCHO + H2O + FMN + Sulfite in the cytosol. alkanesulfonate, reduced-FMN:oxygen oxidoreductase (EC 1.14.14.5), encoded by psr:PSTAA_0277.

Nitrotoluene degradation
- 2,4-Diamino-6-nitrotoluene ⇌ 2,4-Diamino-6-hydroxylaminotoluene in the cytosol. rxn07824 (EC 1.12.99.6, 1.2.7.1, 1.2.99.2), encoded by mhg:MHY_06800 or mfun:GXM21_00385.

fatty acid beta-oxidation II (peroxisome)
- O2 + Hexanoyl-CoA → H2O2 + (2E)-Hexenoyl-CoA in the cytosol. Acyl-Coa Oxidase (EC 1.3.3.6), encoded by ctc:CTC_01387.

trehalose degradation I (low osmolarity)
- H2O + Trehalose 6-phosphate ⇌ beta-D-Glucose + beta-D-Glucose 6-phosphate in the cytosol. R06113 (EC 3.2.1.122, 3.2.1.93), encoded by cbl:CLK_1441 or mfun:GXM21_08420 or mhg:MHY_25770.

Biosynthesis of unsaturated fatty acids
- 3-Oxostearoyl-CoA + NADPH + H+ ⇌ 3-Hydroxystearoyl-CoA + NADP in the cytosol. rxn07573 (EC 1.1.1.-), encoded by dwd:DSCW_59070 or dtn:DTL3_0528 or mhg:MHY_17600.

Ascorbate and aldarate metabolism
- L-Ascorbate + Protein N-pros-phosphohistidine ⇌ L-Ascorbate 6-phosphate + Protein histidine in the cytosol. rxn07486 (EC 2.7.1.69), encoded by bcir:C2I06_15950.
- L-Ascorbate 6-phosphate + H2O ⇌ 3-keto-L-gulonate-6-phosphate in the cytosol. L-ascorbate 6-phosphate lactonase (EC 3.1.1.-), encoded by plen:EIM92_01785 or aar:Acear_0951.

lactose degradation II
- 3-Ketolactose + H2O ⇌ 3-Keto-beta-D-galactose + beta-D-Glucose in the cytosol. 3-Ketolactose Hydrolase (EC 3.2.1.23), encoded by fmg:HYN48_03960 or mhg:MHY_01570 or fgg:FSB75_17425.

enterobacterial common antigen biosynthesis
- UDP-N-acetylglucosamine + Undecaprenylphosphate ⇌ Undecaprenyl diphospho N-acetyl-glucosamine + UMP in the cytosol. Udp-N-Acetyl-D-Glucosamine:Undecaprenyl-Phosphate N-Acetyl-D-Glucosamine Phosphotransferase (EC 2.7.8.33), encoded by mhg:MHY_07020.

Kdo transfer to lipid IVA III (Chlamydia)
- CMP-KDO + kdo2-lipid iva ⇌ Kdo3-lipid IVA + CMP + H+ in the cytosol. Cmp-3-Deoxy-D-Manno-Oct-2-Ulosonate:(Kdo)2-Lipid Iva 3-Deoxy-D-Manno-Oct-2-Ulosonate Transferase [(2->8) Glycosidic Bond-Forming] (EC 2.4.99.14), encoded by mfun:GXM21_10525 or hor:Hore_18890 or hhl:Halha_2401.

Penicillin and cephalosporin biosynthesis
- Penam + H2O ⇌ Penicilloic acid + H+ in the cytosol. Penicillin hydrolase (EC 3.5.2.6), encoded by mfun:GXM21_03130 or mhg:MHY_24350 or mfun:GXM21_08850 or cgo:Corgl_1341 or ada:A5CPEGH6_06590 or amic:Ami3637_14340.

Steroid degradation
- Androstenedione + A ⇌ 1,4-Androstadiene-3,17-dione + AH2 in the cytosol. androstenedione:acceptor Delta1-oxidoreductase (EC 1.3.99.4), encoded by ded:DHBDCA_p2416.
- 3-HSA + O2 + FMNH2 → 3,4-Dihydroxy-9,10-secoandrosta-1,3,5(10)-triene-9,17-dione + H2O + FMN in the cytosol. 3-Hydroxy-9,10-Secoandrosta-1,3,5(10)-Triene-9,17-Dione,Fmnh2:Oxygen Oxidoreductase (EC 1.14.14.12), encoded by rer:RER_07580.

Biosynthesis of type II polyketide products
- Plicamycin → 4'-keto-mithramycin + 2 H+ in the cytosol. R09354, encoded by ag:CAK50787.

Glycosphingolipid biosynthesis - ganglio series
- GM2 + H2O ⇌ N-Acetyl-beta-D-galactosamine + GM3 in the cytosol. N-Acetyl-D-galactosaminyl-(N-acetylneuraminyl)-D-galactosyl-D- glucosylceramide N-acetylhexosaminohydrolase (EC 3.2.1.52), encoded by gdj:Gdia_1396 or fgg:FSB75_00750.

Lysine degradation
- NAD + Butyryl-CoA ⇌ NADH + H+ + Crotonyl-CoA in the cytosol. Crotonyl-Coa Reductase (Nad+) (EC 1.3.1.44, 1.3.8.1), encoded by mhg:MHY_09170 or mfun:GXM21_06295.
- D-Lysine + 2-Oxo acid ⇌ 2-Oxo-6-aminocaproate + D-Amino acid in the cytosol. D-Lysine:2-oxocarboxylate aminotransferase (EC 2.6.1.21), encoded by mhg:MHY_26270.

Butirosin and neomycin biosynthesis
- NADPH + FMN + H+ ⇌ NADP + FMNH2 in the cytosol. FMN reductase (EC 1.5.1.-, 1.5.1.29, 1.5.1.38), encoded by psr:PSTAA_0277.

Steroid hormone biosynthesis
- Estrone 3-sulfate + H2O → Estrone + Sulfate + H+ in the cytosol. Estrone 3-sulfate sulfohydrolase (EC 3.1.6.1, 3.1.6.2), encoded by vir:X953_15095 or pcay:FRD00_07775.

cyanate degradation
- H+ + H2CO3 ⇌ H2O + CO2 in the cytosol. Carbonic acid hydro-lyase (EC 4.2.1.1), encoded by mep:MPQ_0512 or mhg:MHY_24250 or alg:AQULUS_11450.

citrate lyase activation
- ATP + Dephospho-CoA ⇌ 2'-(5''-triphosphoribosyl)-3'-dephospho-CoA + Adenine in the cytosol. Atp:3'-Dephospho-Coa 5-Triphosphoribosyltransferase (EC 2.4.2.52, 2.7.8.25), encoded by auh:AWM75_07060.

Biosynthesis of ansamycins
- Aminofructose 6-phosphate + ribose-5-phosphate ⇌ Iminoerythrose 4-phosphate + Sedoheptulose7-phosphate in the cytosol. 1-deoxy-1-imino-D-erythrose 4-phosphate synthase (EC 2.2.1.1), encoded by apv:Apar_0129 or mhg:MHY_15320 or mfun:GXM21_03995 or mhg:MHY_19020.

S-methyl-5'-thioadenosine degradation III
- H2O + H+ + 5-Methylthioadenosine ⇌ 5'-Deoxy-5'-methylthioinosine + NH3 in the cytosol. S-Methyl-5'-Thioadenosine Amidohydrolase (EC 3.5.4.31), encoded by mhg:MHY_23090.

Caprolactam degradation
- 2-Oxepanone + H2O → 6-Hydroxyhexanoate + H+ in the cytosol. epsilon-Caprolactone lactonohydrolase (EC 3.1.1.-, 3.1.1.17), encoded by lmoi:VV02_08280 or cai:Caci_2071 or lmoi:VV02_16325.

Zeatin biosynthesis
- tRNA + DMAPP ⇌ tRNA containing 6-isopentenyladenosine + PPi in the cytosol. delta2-isopentenyl-diphosphate:tRNA isopentenyltransferase (EC 2.5.1.75), encoded by mfun:GXM21_06455.

C5-Branched dibasic acid metabolism
- Itaconate + ATP + CoA ⇌ Itaconyl-CoA + ADP + Phosphate in the cytosol. Itaconate--CoA ligase (ADP-forming) (EC 6.2.1.5), encoded by mfun:GXM21_10650 or mfun:GXM21_10645.

superpathway of (Kdo)2-lipid A biosynthesis
- D-Ribulose5-phosphate ⇌ D-Arabinose5-phosphate in the cytosol. D-Arabinose-5-Phosphate Aldose-Ketose-Isomerase (EC 5.3.1.13), encoded by mhg:MHY_00460.

D-Arginine and D-ornithine metabolism
- D-Arginine + 2-Oxo acid ⇌ 2-Oxo-5-guanidinopentanoate + D-Amino acid in the cytosol. D-Arginine:2-oxoglutarate aminotransferase (EC 2.6.1.21), encoded by mhg:MHY_26270.
- D-Ornithine + 2-Oxo acid ⇌ 2-Oxo-5-aminovalerate + D-Amino acid in the cytosol. D-Ornithine:2-oxoglutarate aminotransferase (EC 2.6.1.21), encoded by mhg:MHY_26270.

Taurine and hypotaurine metabolism
- ATP + Acetate ⇌ ADP + Acetylphosphate in the cytosol. Acetate Kinase (Ec:2.7.2.1) (EC 2.7.2.15), encoded by achr:C2U31_11105.

pyruvate fermentation to acetate and lactate I
- NAD + CoA + Pyruvate ⇌ NADH + CO2 + Acetyl-CoA in the cytosol. Pyruvate Dehydrogenase (EC 1.2.1.-, 1.2.1.M10, 1.2.4.1), encoded by fper:ACH24_00555 or mhg:MHY_28860.

superpathway of cytosolic glycolysis (plants), pyruvate dehydrogenase and TCA cycle
- NAD + CoA + 2-Oxoglutarate ⇌ NADH + CO2 + Succinyl-CoA in the cytosol. 2-Oxoglutarate dehydrogenase complex (EC 1.2.1.M9, 1.2.4.2, 1.8.1.4), encoded by fper:ACH24_00555 or mhg:MHY_28860.

Phosphonate and phosphinate metabolism
- Demethylphosphinothricin + Acetyl-CoA ⇌ N-Adpt + CoA + H+ in the cytosol. acetyl-CoA:demethylphosphinothricin N-acetyltransferase (EC 2.3.1.-, 2.3.1.183), encoded by stp:Strop_0082.

Benzoate degradation
- 4-Carboxymuconolactone + H+ → 3-oxoadipate-enol-lactone + CO2 in the cytosol. 4-Carboxymuconolactone carboxy-lyase (EC 4.1.1.44), encoded by mhg:MHY_20120 or arf:AR1Y2_2158.
- cis,cis-Muconate + H+ ⇌ (+)-Muconolactone in the cytosol. 2,5-Dihydro-5-oxofuran-2-acetate lyase (decyclizing) (EC 5.5.1.1), encoded by tpro:Ga0080559_TMP1225.

Metabolism of xenobiotics by cytochrome P450
- Chloral hydrate + NADH + H+ ⇌ Trichloroethanol + H2O + NAD in the cytosol. Trichloroethanol:NAD+ oxidoreductase (EC 1.1.1.1), encoded by pca:Pcar_2506.
- 1,2-Dihydronaphthalene-1,2-diol + NADP → 1,2-Naphthalenediol + NADPH + H+ in the cytosol. 1,2-Dihydronaphthalene-1,2-diol dehydrogenase (EC 1.3.1.20), encoded by ppeo:ABE82_04575 or ppy:PPE_00921.

Naphthalene degradation
- (2-Naphthyl)methanol + NAD ⇌ 2-Naphthaldehyde + NADH + H+ in the cytosol. Alcohol:Nad+ Oxidoreductase (EC 1.1.1.1), encoded by pca:Pcar_2506.
- 1-Naphthalenemethanol + NAD ⇌ 1-Naphthaldehyde + NADH + H+ in the cytosol. 1-Hydroxymethylnaphthalene:Nad+ Oxidoreductase (EC 1.1.1.1), encoded by pca:Pcar_2506.

Retinol metabolism
- Retinol + NAD ⇌ Retinal + NADH + H+ in the cytosol. Retinol Dehydrogenase (EC 1.1.1.1, 1.1.1.105), encoded by pca:Pcar_2506.

Lipoic acid metabolism
- (R)-Lipoic acid + ATP → PPi + Lipoyl-AMP in the cytosol. ATP:lipoate adenylyltransferase (EC 2.7.7.63), encoded by mhg:MHY_28870.
- Lipoyl-AMP + Apoprotein ⇌ Protein N6-(lipoyl)lysine + AMP + 2 H+ in the cytosol. rxn07585 (EC 2.7.7.63), encoded by mhg:MHY_28870.

superpathway of seleno-compound metabolism
- O-Acetyl-L-serine + Selenide ⇌ Acetate + Selenocysteine in the cytosol. O3-Acetyl-L-serine acetate-lyase (adding hydrogen sulfide) (EC 2.5.1.47), encoded by mhg:MHY_18150.

polymyxin resistance
- H2O + Undecaprenyl phosphate alpha-L-Ara4FN ⇌ Undecaprenyl phosphate alpha-L-Ara4N + Formate in the cytosol. 4-Deoxy-4-Formamido-L-Arabinose-Phosphoundecaprenol Amidohydrolase (EC 3.5.1.-), encoded by mhg:MHY_04010.

Styrene degradation
- Acrylamide + H2O → Acrylate + NH3 in the cytosol. Acrylamidase (EC 3.5.1.4), encoded by lagg:B0E33_10030.

lovastatin biosynthesis
- 11 NADPH + S-Adenosyl-L-methionine + Acetyl-CoA + 18 H+ + 8 Malonyl-CoA → Dihydromonacolin L + 6 H2O + 11 NADP + 9 CoA + 8 CO2 + S-Adenosyl-homocysteine in the cytosol. Acyl-Coa:Malonyl-Coa C-Acyltransferase (Decarboxylating, Oxoacyl- And Enoyl-Reducing, Thioester-Hydrolysing) (EC 2.3.1.161), no gene assigned.

L-lysine biosynthesis I
- Pyruvate + L-Aspartate4-semialdehyde → 2 H2O + H+ + Dihydrodipicolinate in the cytosol. Dihydrodipicolinic Acid Synthase (EC 4.2.1.52), no gene assigned.

iron reduction and absorption
- 2 Fe2+ [extracellular] ⇌ 2 Fe2+ [cytosol]. RXN-9458.ce, no gene assigned.

sulfur reduction II (via polysulfide)
- H2 → H2S in the cytosol. rxn42066_c (EC 1.12.98.4), no gene assigned.

Steroid biosynthesis
- Squalene 2,3-oxide ⇌ Cycloartenol in the cytosol. (S)-2,3-Epoxysqualene mutase (cyclizing, cycloartenol-forming) (EC 5.4.99.8), no gene assigned.

yersiniabactin biosynthesis
- (salicyl)adenylate + NADPH + 3 S-Adenosyl-L-methionine + 8 H+ + Malonyl-CoA + 3 L-Cysteine → Yersiniabactin + 8 H2O + NADP + CoA + AMP + 3 S-Adenosyl-homocysteine in the cytosol. yersiniabactin synthase, no gene assigned.
- 6 NADPH + 3 S-Adenosyl-L-methionine + 3 H+ + Malonyl-CoA + 3 L-Cysteine + (salicyl)adenylate ⇌ 8 H2O + 6 NADP + CoA + AMP + Yersiniabactin in the cytosol. rxn44229_c, no gene assigned.

oleate biosynthesis III (cyanobacteria)
- Glycerol-3-phosphate + Stearoyl-[acyl-carrier protein] ⇌ ACP + 1-octadecanoyl-sn-glycerol 3-phosphate in the cytosol. glycerol-3-phosphate acyltransferase (C18:0), no gene assigned.

1,3-propanediol biosynthesis (engineered)
- D-Glucose [extracellular] + H+ [extracellular] ⇌ D-Glucose [cytosol] + H+ [cytosol]. D-glucose transport in via proton symport, no gene assigned.

nitrogen fixation II (flavodoxin)
- H2O + ATP + 7 H+ + N2 + 6 Reduced-flavodoxins ⇌ ADP + Phosphate + 2 NH3 + 6 Oxidized-flavodoxins in the cytosol. Reduced Flavodoxin:Dinitrogen Oxidoreductase (Atp-Hydrolysing) (EC 1.19.6.1), no gene assigned.

nitrite-dependent anaerobic methane oxidation
- 2 NO ⇌ O2 + N2 in the cytosol. R09996, no gene assigned.

superpathway of phospholipid biosynthesis I (bacteria)
- Glycerol-3-phosphate + strcoa ⇌ CoA + 1-octadecanoyl-sn-glycerol 3-phosphate in the cytosol. Acyl-Coa:Sn-Glycerol-3-Phosphate 1-O-Acyltransferase (EC 2.3.1.15), no gene assigned.

nitrogen fixation I (ferredoxin)
- 16 H2O + 16 ATP + N2 + 8 Reduced-ferredoxins ⇌ 16 ADP + 16 Phosphate + 2 NH3 + 6 H+ + H2 + 8 Oxidized-ferredoxins in the cytosol. NITROGENASE-RXN (EC 1.18.6.1), no gene assigned.